NAD metabolism in Blautia torques ERR1022479
Subsystem of AGORA2 Blautia torques ERR1022479, a genome-scale metabolic model of Blautia torques ERR1022479, version 2.01. It holds 16 reactions and 22 genes.

- L-aspartate + H2O + O2 => Hydrogen peroxide + Ammonium + Oxaloacetate in the cytosol. L-aspartate oxidase (EC 1.4.3.16), encoded by ERR1022479.contigs.RAST.CDS.5394 or ERR1022479.contigs.RAST.CDS.1962. MetaNetX MNXR81763.
- L-aspartate + Fumarate => H+ + Iminoaspartate + Succinate in the cytosol. L-aspartate oxidase (EC 1.4.3.16), no gene assigned.
- Dihydroxyacetone phosphate + Iminoaspartate => 2 H2O + phosphate + quinolinate(2-) in the cytosol. quinolinate synthase (EC 4.1.99.-), encoded by ERR1022479.contigs.RAST.CDS.1963 or ERR1022479.contigs.RAST.CDS.5393. MetaNetX MNXR84092.
- 2 H+ + 5-Phospho-alpha-D-ribose 1-diphosphate + quinolinate(2-) => CO2 + Nicotinate D-ribonucleotide + Diphosphate in the cytosol. Nicotinate-Nucleotide Diphosphorylase (Carboxylating) (EC 2.4.2.19), encoded by ERR1022479.contigs.RAST.CDS.5395 or ERR1022479.contigs.RAST.CDS.1961. Rhea 12736; KEGG R03348; MetaNetX MNXR101980.
- ATP + H+ + Nicotinate D-ribonucleotide => Deamino-NAD+ + Diphosphate in the cytosol. Nicotinate-Nucleotide Adenylyltransferase (EC 2.7.7.1, 2.7.7.18), encoded by ERR1022479.contigs.RAST.CDS.1642 or ERR1022479.contigs.RAST.CDS.1663. Rhea 22863; KEGG R03005; MetaNetX MNXR101978.
- ATP + Deamino-NAD+ + Ammonium => AMP + H+ + NAD+ + Diphosphate in the cytosol. NAD synthase (nh3) (EC 6.3.1.5, 6.3.5.1), encoded by ERR1022479.contigs.RAST.CDS.4443 or ERR1022479.contigs.RAST.CDS.4505. Rhea 21191; KEGG R00189; MetaNetX MNXR101897.
- ATP + Deamino-NAD+ + L-glutamine + H2O => AMP + L-glutamate + H+ + NAD+ + Diphosphate in the cytosol. NAD Synthase (Glutamine-Hydrolysing) (EC 6.3.5.1), encoded by ERR1022479.contigs.RAST.CDS.4443 or ERR1022479.contigs.RAST.CDS.4505. Rhea 24387; KEGG R00257; MetaNetX MNXR97678.
- 5,6-Dimethylbenzimidazole + Nicotinate D-ribonucleotide => N1-(5-Phospho-alpha-D-ribosyl)-5,6-dimethylbenzimidazole + H+ + Nicotinate in the cytosol. Nicotinate-nucleotide dimethylbenzimidazole phosphoribosyltransferase (EC 2.4.2.21), encoded by ERR1022479.contigs.RAST.CDS.4914 or ERR1022479.contigs.RAST.CDS.3284. MetaNetX MNXR3837.
- H+ + Nicotinate + 5-Phospho-alpha-D-ribose 1-diphosphate => Nicotinate D-ribonucleotide + Diphosphate in the cytosol. NAPRTase (EC 2.4.2.11), encoded by ERR1022479.contigs.RAST.CDS.655 or ERR1022479.contigs.RAST.CDS.4006. MetaNetX MNXR101910.
- H2O + Nicotinate D-ribonucleotide => Nicotinate D-ribonucleoside + phosphate in the cytosol. Nicotinate D-Ribonucleotide Phosphohydrolase (EC 3.1.3.-, 3.1.3.5), encoded by ERR1022479.contigs.RAST.CDS.4019 or ERR1022479.contigs.RAST.CDS.1801 or ERR1022479.contigs.RAST.CDS.2370. Rhea 30938; KEGG R03346; MetaNetX MNXR102027.
- H+ + Nicotinate + alpha-D-Ribose 1-phosphate <=> Nicotinate D-ribonucleoside + phosphate in the cytosol. nucleotide phosphatase (EC 2.4.2.1), encoded by ERR1022479.contigs.RAST.CDS.663 or ERR1022479.contigs.RAST.CDS.717. MetaNetX MNXR3856.
- L-aspartate + O2 => Hydrogen peroxide + H+ + Iminoaspartate in the cytosol. L-aspartate oxidase (EC 1.4.3.16), encoded by ERR1022479.contigs.RAST.CDS.1962 or ERR1022479.contigs.RAST.CDS.5394. MetaNetX MNXR81767.
- ATP + NAD+ => ADP + H+ + NADP+ in the cytosol. NAD Kinase (EC 2.7.1.23), encoded by ERR1022479.contigs.RAST.CDS.3484 or ERR1022479.contigs.RAST.CDS.3036. Rhea 18632; KEGG R00104; MetaNetX MNXR101882.
- dTTP + NAD+ => dTDP + H+ + NADP+ in the cytosol. NAD kinase (dTTP) (EC 2.7.1.23), encoded by ERR1022479.contigs.RAST.CDS.3036 or ERR1022479.contigs.RAST.CDS.3484. MetaNetX MNXR94325.
- phosphate + N-Ribosylnicotinamide <=> H+ + Nicotinamide + alpha-D-Ribose 1-phosphate in the cytosol. Purine-Nucleoside Phosphorylase (EC 2.4.2.-, 2.4.2.1), encoded by ERR1022479.contigs.RAST.CDS.717 or ERR1022479.contigs.RAST.CDS.663. KEGG R02294; MetaNetX MNXR103048.
- H2O + Nicotinamide => Nicotinate + Ammonium in the cytosol. nicotinamidase (EC 3.5.1.19), encoded by ERR1022479.contigs.RAST.CDS.5572. MetaNetX MNXR83458.

Genes: ERR1022479.contigs.RAST.CDS.5394, ERR1022479.contigs.RAST.CDS.1962, ERR1022479.contigs.RAST.CDS.3484, ERR1022479.contigs.RAST.CDS.3036, ERR1022479.contigs.RAST.CDS.4443, ERR1022479.contigs.RAST.CDS.4505, ERR1022479.contigs.RAST.CDS.655, ERR1022479.contigs.RAST.CDS.4006, ERR1022479.contigs.RAST.CDS.5572, ERR1022479.contigs.RAST.CDS.1642, ERR1022479.contigs.RAST.CDS.1663, ERR1022479.contigs.RAST.CDS.4914, ERR1022479.contigs.RAST.CDS.3284, ERR1022479.contigs.RAST.CDS.5395, ERR1022479.contigs.RAST.CDS.1961, ERR1022479.contigs.RAST.CDS.663, ERR1022479.contigs.RAST.CDS.717, ERR1022479.contigs.RAST.CDS.4019, ERR1022479.contigs.RAST.CDS.1801, ERR1022479.contigs.RAST.CDS.2370, ERR1022479.contigs.RAST.CDS.1963, ERR1022479.contigs.RAST.CDS.5393